Thiamine metabolism,MetaCyc:thiamine diphosphate biosynthesis IV (eukaryotes) in Arabidopsis thaliana
Subsystem of ArabidopsisCoreModel (emilpaulitz/PCM), a genome-scale metabolic model of Arabidopsis thaliana. It holds 3 reactions and 1 gene.

1. 2-methyl-4-amino-5-hydroxymethylpyrimidine-diphosphate:4-methyl-5-(2-phosphoethyl)-thiazole 2-methyl-4-aminopyridine-5-methenyltransferase (R03223), EC 2.5.1.3
   H+ + 4-Amino-5-hydroxymethyl-2-methylpyrimidine diphosphate + 4-Methyl-5-(2-phosphooxyethyl)thiazole => Diphosphate, Pyrophosphate + Thiamin monophosphate  (chloroplast)
   Genes: TH1
   Note: Imported from aragem model, gpr from Uniprot

2. thiamin monophosphate phosphohydrolase (R02135), EC 3.1.3.1, 3.1.3.100, 3.1.3.2
   H2O + Thiamin monophosphate => Orthophosphate + Thiamine  (chloroplast)
   Note: Imported from aragem model, gpr from Uniprot

3. ATP:thiamine diphosphotransferase (R00619), EC 2.7.6.2
   ATP + Thiamine => H+ + Adenosine 5-phosphate + ThPP, Thiamine pyrophosphate  (chloroplast)
   Note: Evidence and GPR from Uniprot or BRENDA